One subsystem of Rhizobium leguminosarum bv. viciae 3841 SEED model (ModelSEED/ProjectNotebooks), a genome-scale metabolic model of Rhizobium johnstonii 3841: 32 reactions and 25 genes.

- H2O + AMP <=> ribose-5-phosphate + Adenine in the cytosol. AMP phosphoribohydrolase (EC 3.2.2.4), encoded by peg.1541.
- H2O + Adenosine <=> D-Ribose + Adenine in the cytosol. Adenosine ribohydrolase (EC 3.2.2.1), encoded by (peg.2921) or (peg.4008) or (peg.408) or (peg.5884).
- H2O + Inosine <=> D-Ribose + HYXN in the cytosol. Inosine ribohydrolase (EC 3.2.2.1), encoded by (peg.2921) or (peg.4008) or (peg.408) or (peg.5884).
- H2O + Guanosine <=> D-Ribose + Guanine in the cytosol. Guanosine ribohydrolase (EC 3.2.2.1), encoded by (peg.2921) or (peg.4008) or (peg.408) or (peg.5884).
- H2O + Xanthosine <=> D-Ribose + XAN in the cytosol. Xanthosine ribohydrolase (EC 3.2.2.1), encoded by (peg.2921) or (peg.4008) or (peg.408) or (peg.5884).
- Phosphate + H+ + Xanthosine <=> XAN + Ribose 1-phosphate in the cytosol. Xanthosine:orthophosphate ribosyltransferase (EC 2.4.2.1), encoded by peg.219.
- PRPP + XAN => PPi + XMP in the cytosol. XMP:pyrophosphate phosphoribosyltransferase (EC 2.4.2.8), encoded by (peg.2029) or (peg.4464).
- H2O + ATP + L-Glutamine + XMP => PPi + AMP + L-Glutamate + H+ + GMP in the cytosol. Xanthosine-5'-phosphate:L-glutamine amido-ligase (AMP-forming) (EC 6.3.5.2), encoded by peg.338.
- H2O + GMP => Phosphate + H+ + Guanosine in the cytosol. Guanosine 5'-monophosphate phosphohydrolase (EC 3.1.3.5), encoded by peg.4209.
- Phosphate + H+ + Guanosine <=> Guanine + Ribose 1-phosphate in the cytosol. guanosine:orthophosphate ribosyltransferase (EC 2.4.2.1), encoded by peg.219.
- PRPP + Guanine => PPi + GMP in the cytosol. GMP:pyrophosphate phosphoribosyltransferase (EC 2.4.2.7), encoded by (peg.2029) or (peg.4464).
- H2O + H+ + Guanine => NH3 + XAN in the cytosol. Guanine aminohydrolase (EC 3.5.4.3), encoded by peg.3700.
- Phosphate + H+ + Inosine <=> HYXN + Ribose 1-phosphate in the cytosol. inosine:orthophosphate ribosyltransferase (EC 2.4.2.1), encoded by peg.219.
- Phosphate + H+ + Deoxyinosine <=> HYXN + deoxyribose-1-phosphate in the cytosol. Deoxyinosine:orthophosphate ribosyltransferase (EC 2.4.2.1), encoded by peg.219.
- PRPP + HYXN => PPi + IMP in the cytosol. IMP:pyrophosphate phosphoribosyltransferase (EC 2.4.2.8), encoded by peg.4464.
- H2O + NAD + IMP <=> NADH + H+ + XMP in the cytosol. IMP:NAD+ oxidoreductase (EC 1.1.1.205), encoded by (peg.2619) or (peg.891).
- H2O + XMP => Phosphate + H+ + Xanthosine in the cytosol. Xanthosine 5'-phosphate phosphohydrolase (EC 3.1.3.5), encoded by peg.4209.
- GTP + L-Aspartate + IMP => Phosphate + GDP + 2 H+ + Adenylosuccinate in the cytosol. IMP:L-aspartate ligase (GDP-forming) (EC 6.3.4.4), encoded by peg.3893.
- Adenylosuccinate <=> AMP + Fumarate in the cytosol. N6-(1,2-Dicarboxyethyl)AMP AMP-lyase (EC 4.3.2.2), encoded by peg.2690.
- H2O + IMP => Phosphate + H+ + Inosine in the cytosol. Inosine 5'-monophosphate phosphohydrolase (EC 3.1.3.5), encoded by peg.4209.
- Phosphate + H+ + Adenosine <=> Adenine + Ribose 1-phosphate in the cytosol. Adenosine:orthophosphate ribosyltransferase (EC 2.4.2.1), encoded by peg.219.
- H2O + H+ + Adenine => NH3 + HYXN in the cytosol. Adenine aminohydrolase (EC 3.5.4.2), encoded by (peg.2096) or (peg.4009) or (peg.4611) or (peg.7135).
- PRPP + Adenine => PPi + AMP in the cytosol. AMP:pyrophosphate phosphoribosyltransferase (EC 2.4.2.7), encoded by peg.3598.
- ATP + AMP <=> 2 ADP in the cytosol. ATP:AMP phosphotransferase (EC 2.7.4.3), encoded by (peg.1879) or (peg.6614).
- H2O + dGMP => Phosphate + H+ + Deoxyguanosine in the cytosol. 2'-Deoxyguanosine 5'-monophosphate phosphohydrolase (EC 3.1.3.5), encoded by peg.4209.
- H2O + dGTP <=> H+ + Deoxyguanosine + Triphosphate in the cytosol. dGTP triphosphohydrolase (EC 3.1.5.1), encoded by peg.2124.
- ATP + dAMP <=> ADP + dADP in the cytosol. ATP:AMP phosphotransferase (EC 2.7.4.3), encoded by (peg.1879) or (peg.6614).
- H2O + dAMP => Phosphate + H+ + Deoxyadenosine in the cytosol. 2'-Deoxyadenosine 5'-monophosphate phosphohydrolase (EC 3.1.3.5), encoded by peg.4209.
- H2O + H+ + Deoxyadenosine => NH3 + Deoxyinosine in the cytosol. Deoxyadenosine aminohydrolase (EC 3.5.4.4), encoded by peg.224.
- H2O + AMP => Phosphate + H+ + Adenosine in the cytosol. Adenosine 5'-monophosphate phosphohydrolase (EC 3.1.3.5), encoded by peg.4209.
- H2O + H+ + Adenosine => NH3 + Inosine in the cytosol. Adenosine aminohydrolase (EC 3.5.4.4), encoded by peg.224.
- ATP + GDP <=> ADP + GTP in the cytosol. ATP:nucleoside-diphosphate phosphatransferase (EC 2.7.4.6), encoded by peg.1650.

Subsystem: Purine conversions